One subsystem of Lactobacillus taiwanensis strain 103n (Tjmoutinho/Lactobacillus), a genome-scale metabolic model of Lactobacillus taiwanensis: 4 reactions and 4 genes.
The model file names no subsystems; reactions are grouped by the subsystem or pathway that their identifiers have in BiGG, VMH, KEGG or MetaCyc, so a group may be only a fragment of its pathway.

- H2O + Anserine ⇌ beta-Alanine + 1-Methylhistidine in the cytosol. beta-Alanyl-N(pai)-methyl-L-histidine hydrolase (EC 3.4.13.20, 3.4.13.5), encoded by 508451_._24_._peg_._1902.
- H2O + N-Formyl-L-aspartate ⇌ L-Aspartate + Formate in the cytosol. N-Formyl-L-aspartate amidohydrolase (EC 3.5.1.15, 3.5.1.8), encoded by 508451_._24_._peg_._469.
- H+ + L-Histidine ⇌ CO2 + Histamine in the cytosol. L-histidine carboxy-lyase (histamine-forming) (EC 4.1.1.22, 4.1.1.28), encoded by 508451_._24_._peg_._470.
- L-Glutamate + 5-Formiminotetrahydrofolate ⇌ Tetrahydrofolate + N-Formimino-L-glutamate in the cytosol. 5-Formiminotetrahydrofolate:L-glutamate N-formiminotransferase (EC 2.1.2.5), encoded by 508451_._24_._peg_._324.

Genes: 508451_._24_._peg_._1902, 508451_._24_._peg_._469, 508451_._24_._peg_._470, 508451_._24_._peg_._324

Subsystem: Histidine metabolism